Model Exported from COBRA Toolbox (emilpaulitz/PCM): MetaCyc:NAD salvage pathway V (PNC V cycle)
Organism: Arabidopsis thaliana
4 reactions and 35 genes.

1. nicotinamide amidohydrolase, EC 3.5.1.19
   H2O, water + H+, proton + Nicotinamide -> Ammonia + Nicotinate  (chloroplast)
   Genes: GRMZM2G022192_T01.CDS or GRMZM5G819320_T01.CDS or GRMZM2G022192_T03.CDS or GRMZM5G819320_T02.CDS or GRMZM2G022192_T02.CDS or GRMZM2G443495_T02.CDS or GRMZM2G053466_T07.CDS or GRMZM2G169087_T01.CDS or GRMZM2G117614_T01.CDS or GRMZM2G053466_T08.CDS or GRMZM2G117614_T04.CDS or GRMZM2G111309_T01.CDS or GRMZM2G053466_T04.CDS or GRMZM2G443495_T04.CDS or GRMZM2G443495_T05.CDS or GRMZM2G159542_T02.CDS or GRMZM2G117614_T03.CDS or GRMZM2G443495_T01.CDS or GRMZM2G053466_T03.CDS or GRMZM2G159542_T01.CDS or GRMZM2G053466_T01.CDS or GRMZM2G053466_T02.CDS or GRMZM2G103825_T01.CDS or GRMZM2G023023_T01.CDS or GRMZM2G053466_T06.CDS or GRMZM2G443495_T03.CDS or GRMZM2G117614_T02.CDS or GRMZM2G053466_T05.CDS
   Note: Evidence and GPR from Uniprot or BRENDA

2. 5-phospho-alpha-D-ribose 1-diphosphate:nicotinate ligase (ADP, diphosphate-forming), EC 6.3.4.21
   H2O, water + Adenosine 5-triphosphate + 5-Phosphoribosyl 1-pyrophosphate + Nicotinate -> Adenosine 5-diphosphate + Orthophosphate + Diphosphate, Pyrophosphate + H+, proton + Nicotinic acid ribonucleotide  (chloroplast)
   Genes: Potri.007G045400 or Potri.005G139800
   Note: Evidence and GPR from Uniprot or BRENDA

3. ATP:nicotinamide-nucleotide adenylyltransferase, EC 2.7.7.1, 2.7.7.18
   Adenosine 5-triphosphate + H+, proton + Nicotinic acid ribonucleotide -> Diphosphate, Pyrophosphate + Deamino-NAD+  (chloroplast)
   Genes: Potri.005G032300 or Potri.013G021900 or Potri.T047200
   Note: Evidence and GPR from Uniprot or BRENDA

4. deamido-NAD+:L-glutamine amido-ligase (AMP-forming), EC 6.3.5.1
   H2O, water + Adenosine 5-triphosphate + Glutamine + Deamino-NAD+ -> NAD+ + Diphosphate, Pyrophosphate + Adenosine 5-monophosphate + Glutamate + H+, proton  (chloroplast)
   Genes: Potri.003G143700 or Potri.001G087400
   Note: Evidence and GPR from Uniprot or BRENDA